Pentose phosphate pathway in Salmonella enterica subsp enterica serovar Typhi str BL196
Subsystem of AGORA2 Salmonella enterica subsp enterica serovar Typhi str BL196, a genome-scale metabolic model of Salmonella enterica subsp enterica serovar Typhi str BL196, version 2.01. It holds 27 reactions and 46 genes.

- ATP + 2-deoxy-D-ribose -> 2-deoxy-D-ribose 5-phosphate(2-) + ADP + H+ in the cytosol. Deoxyribokinase (EC 2.7.1.15), encoded by WP_000667442.1 or WP_000844732.1 or WP_000350272.1 or STBL196_RS0104195 or STBL196_RS0101625 or WP_001520529.1. Rhea 30874; KEGG R02750; MetaNetX MNXR97781.
- 2-deoxy-D-ribose 5-phosphate(2-) -> Acetaldehyde + Glyceraldehyde 3-phosphate in the cytosol. Deoxyribose-Phosphate Aldolase (EC 4.1.2.4), no gene assigned. Rhea 12824; KEGG R01066; MetaNetX MNXR97787.
- Glyceraldehyde 3-phosphate + Sedoheptulose 7-phosphate <-> D-Erythrose 4-phosphate + D-Fructose 6-phosphate in the cytosol. Transaldolase (EC 2.2.1.2), encoded by 1156917.3.3963_41.peg or 1156917.3.797_41.peg. KEGG R01827; MetaNetX MNXR104715.
- Sedoheptulose 1,7-bisphosphate <-> Dihydroxyacetone phosphate + D-Erythrose 4-phosphate in the cytosol. Sedoheptulose 1,7-bisphosphate D-glyceraldehyde-3-phosphate-lyase (EC 4.1.2.13), encoded by STBL196_RS0121640 or STBL196_RS0112225. MetaNetX MNXR2186.
- D-Erythrose 4-phosphate + D-xylulose 5-phosphate(2-) <-> D-Fructose 6-phosphate + Glyceraldehyde 3-phosphate in the cytosol. Transketolase (EC 2.2.1.1), encoded by 1156917.3.1879_42.peg or 1156917.3.3962_42.peg or 1156917.3.942_44.peg or 1156917.3.943_43.peg. KEGG R01830; MetaNetX MNXR104869.
- H+ + Thiamine diphosphate + D-xylulose 5-phosphate(2-) <-> alpha,beta-Dihydroxyethyl-ThDP + Glyceraldehyde 3-phosphate in the cytosol. D-xylulose-5-phosphate:thiamin diphosphate glycolaldehydetransferase, encoded by WP_000006791.1.
- alpha-D-Ribose 5-phosphate + D-xylulose 5-phosphate(2-) <-> Glyceraldehyde 3-phosphate + Sedoheptulose 7-phosphate in the cytosol. Transketolase (EC 2.2.1.1), encoded by 1156917.3.1879_42.peg or 1156917.3.3962_42.peg or 1156917.3.942_44.peg or 1156917.3.943_43.peg. MetaNetX MNXR104868.
- ATP + Sedoheptulose 7-phosphate -> ADP + H+ + Sedoheptulose 1,7-bisphosphate in the cytosol. ATPSedoheptulose 7-phosphate 1-phosphotransferase (EC 2.7.1.11), encoded by STBL196_RS0110535. MetaNetX MNXR4174.
- 2-Deoxy-D-ribose 1-phosphate <-> 2-deoxy-D-ribose 5-phosphate(2-) in the cytosol. 2-Deoxy-D-Ribose 1-Phosphate 1, 5-Phosphomutase Ec:5.4.2.7, encoded by (WP_000816454.1 or STBL196_RS0103740) or STBL196_RS0119870. MetaNetX MNXR4396.
- Gluconolactone + H2O <-> D-gluconate + H+ in the cytosol. D-Glucono-1,5-lactone lactonohydrolase (EC 3.1.1.17), encoded by WP_000210976.1. MetaNetX MNXR5689.
- D-gluconate -> 2-Dehydro-3-deoxy-D-gluconate + H2O in the cytosol. Gluconate dehydratase (EC 4.2.1.39), encoded by WP_001273719.1 or STBL196_RS0102145. MetaNetX MNXR7637.
- ATP + D-gluconate -> 6-Phospho-D-gluconate + ADP + H+ in the cytosol. gluconokinase (EC 2.7.1.12), encoded by (STBL196_RS0105095 or WP_000108342.1) or (STBL196_RS0105095 or WP_000108342.1). Rhea 19436; KEGG R01737; MetaNetX MNXR100390.
- 6-Phospho-D-gluconate -> 2-Dehydro-3-deoxy-D-gluconate 6-phosphate + H2O in the cytosol. 6-phosphogluconate dehydratase (EC 4.2.1.12), encoded by 1156917.3.1208_2.peg. MetaNetX MNXR1874.
- 2-Dehydro-3-deoxy-D-gluconate 6-phosphate -> Glyceraldehyde 3-phosphate + Pyruvate in the cytosol. 2-dehydro-3-deoxy-phosphogluconate aldolase (EC 4.1.2.14), no gene assigned.
- 6-Phospho-D-gluconate + NADP+ -> CO2 + NADPH + D-ribulose 5-phosphate(2-) in the cytosol. Phosphogluconate Dehydrogenase (EC 1.1.1.351, 1.1.1.44), encoded by 1156917.3.2379_18.peg. Rhea 10119; KEGG R01528; MetaNetX MNXR100389.
- D-ribulose 5-phosphate(2-) <-> D-xylulose 5-phosphate(2-) in the cytosol. Ribulose 5-Phosphate 3-Epimerase (EC 5.1.3.1), encoded by (WP_001088043.1 or STBL196_RS0115040 or WP_000816285.1 or STBL196_RS0110625) or (STBL196_RS0111710 or WP_001681947.1). KEGG R01529; MetaNetX MNXR104083.
- alpha-D-Ribose 5-phosphate <-> D-ribulose 5-phosphate(2-) in the cytosol. Ribose-5-Phosphate Isomerase (EC 5.3.1.6), encoded by STBL196_RS0116610 or WP_000189741.1. MetaNetX MNXR104084.
- D-Glucose 6-phosphate + NADP+ -> 6-phospho-D-glucono-1,5-lactone + H+ + NADPH in the cytosol. glucose 6-phosphate dehydrogenase, encoded by STBL196_RS0105900 or WP_000301712.1.
- 6-phospho-D-glucono-1,5-lactone + H2O -> 6-Phospho-D-gluconate + H+ in the cytosol. 6-Phosphogluconolactonase (EC 3.1.1.31), encoded by 1156917.3.2023_32.peg. Rhea 12559; KEGG R02035; MetaNetX MNXR102539.
- D-glucose [periplasm] + H2O [periplasm] + Ubiquinone-8 [cytosol] -> D-gluconate [periplasm] + H+ [periplasm] + Ubiquinol-8 [cytosol]. Glucose dehydrogenase (ubiquinone-8 as acceptor), periplasmatic, no gene assigned.
- Sedoheptulose + ATP <-> Sedoheptulose 1-phosphate + ADP + H+ in the cytosol. ATP:Sedoheptulose 1-Phosphotransferase (EC 2.7.1.3), encoded by STBL196_RS0122195. KEGG R03819.
- alpha-D-Ribose 1-phosphate <-> alpha-D-Ribose 5-phosphate in the cytosol. Phosphopentomutase (EC 5.4.2.-, 5.4.2.2, 5.4.2.7), encoded by (STBL196_RS0103740 or WP_000816454.1) or STBL196_RS0119870. MetaNetX MNXR103115.
- ATP + alpha-D-Ribose 5-phosphate <-> AMP + H+ + 5-Phospho-alpha-D-ribose 1-diphosphate in the cytosol. Phosphoribosylpyrophosphate Synthetase (EC 2.7.6.1), encoded by (STBL196_RS0105440 or WP_001518537.1) or WP_000226841.1. MetaNetX MNXR103215.
- ATP + D-ribose -> ADP + H+ + alpha-D-Ribose 5-phosphate in the cytosol. Ribokinase (EC 2.7.1.15), encoded by STBL196_RS0101625 or WP_001520529.1 or WP_000667442.1 or WP_000844732.1 or STBL196_RS0104195 or WP_000350272.1. MetaNetX MNXR103431.
- ATP + D-ribulose -> ADP + H+ + D-ribulose 5-phosphate(2-) in the cytosol. D-Ribulokinase (EC 2.7.1.47), encoded by (WP_000951805.1 or STBL196_RS0105745) or (STBL196_RS0112195 or WP_001182157.1).
- ATP + L-Ribulose -> ADP + H+ + L-Ribulose 5-phosphate in the cytosol. L-ribulokinase (L-ribulose) (EC 2.7.1.16), encoded by WP_000951805.1 or STBL196_RS0105745. MetaNetX MNXR5448.
- ATP + D-xylulose -> ADP + H+ + D-xylulose 5-phosphate(2-) in the cytosol. Xylulokinase (EC 2.7.1.17), encoded by STBL196_RS0108480. KEGG R01639; MetaNetX MNXR105255.